Butanoate metabolism - Dolichospermum sp. UKL201
KEGG pathway doz00650
Organism: Dolichospermum sp. UKL201 (Prokaryotes > Bacteria > Cyanobacteriota > Dolichospermum)
The steps and any description are KEGG's general ones. This genome's genes are matched to them by orthology.
Only part of this genome's gene assignments is listed here.
Class: Metabolism > Carbohydrate metabolism

## Reactions
Pyruvate => (S)-2-Acetolactate. (S)-2-Acetolactate + CO2 <=> 2 Pyruvate (R00226, EC 2.2.1.6). Catalysed by acetolactate synthase I/III small subunit: ilvN (HEP80_11490).
Pyruvate => Acetyl-CoA. 2 Reduced ferredoxin + Acetyl-CoA + CO2 + 2 H+ <=> 2 Oxidized ferredoxin + Pyruvate + CoA (R01196, EC 1.2.7.1). Catalysed by pyruvate-ferredoxin/flavodoxin oxidoreductase: nifJ (HEP80_15495), nifJ (HEP80_21930).
